H_sapiens_RECON1 (ankueken/SCC): Transport, Lysosomal (part 3 of 3)
Organism: an organism or community that the file does not name
103 reactions and 58 genes.

45. V-type ATPase, H+ transporting, lysosomal (ATPasel_k2), EC 3.6.3.14
   Enzyme_GPR_2_complex -> Phosphate [cytosol] + ADP [cytosol] + 4 H+ [compartment l] + Enzyme_GPR_2
   Genes: ((50617_AT1 and 533_AT1 and 527_AT1 and 8992_AT1 and 245972_AT1) or (50617_AT1 and 533_AT1 and 527_AT1 and 8992_AT1 and 9114_AT1) or (533_AT1 and 527_AT1 and 8992_AT1 and 535_AT1 and 245972_AT1) or (533_AT1 and 527_AT1 and 8992_AT1 and 535_AT1 and 9114_AT1) or (533_AT1 and 527_AT1 and 8992_AT1 and 50617_AT3 and 245972_AT1) or (533_AT1 and 527_AT1 and 8992_AT1 and 10312_AT1 and 9114_AT1) or (533_AT1 and 527_AT1 and 8992_AT1 and 245972_AT1 and 50617_AT2) or (533_AT1 and 527_AT1 and 8992_AT1 and 9114_AT1 and 23545_AT1) or (533_AT1 and 527_AT1 and 8992_AT1 and 10312_AT2 and 245972_AT1) or (533_AT1 and 527_AT1 and 8992_AT1 and 50617_AT3 and 9114_AT1) or (533_AT1 and 527_AT1 and 8992_AT1 and 245972_AT1 and 23545_AT1) or (533_AT1 and 527_AT1 and 8992_AT1 and 9114_AT1 and 50617_AT2) or (533_AT1 and 527_AT1 and 8992_AT1 and 10312_AT1 and 245972_AT1) or (533_AT1 and 527_AT1 and 8992_AT1 and 10312_AT2 and 9114_AT1)) and ((51382_AT1 and 9296_AT1 and 245973_AT1 and 9550_AT1 and 529_AT1 and 523_AT1 and 51606_AT1 and 526_AT1) or (51382_AT1 and 9296_AT1 and 127124_AT1 and 245973_AT1 and 525_AT1 and 90423_AT1 and 51606_AT2 and 523_AT1) or (51382_AT1 and 51606_AT3 and 9296_AT1 and 534_AT2 and 90423_AT1 and 523_AT1 and 526_AT1 and 528_AT2) or (51382_AT1 and 9296_AT1 and 245973_AT1 and 534_AT2 and 90423_AT1 and 523_AT1 and 51606_AT1 and 526_AT1) or (51382_AT1 and 9296_AT1 and 534_AT1 and 51606_AT2 and 529_AT1 and 528_AT1 and 523_AT1 and 526_AT1) or (51382_AT1 and 51606_AT3 and 9296_AT1 and 534_AT1 and 529_AT1 and 523_AT1 and 526_AT1 and 528_AT2) or (51382_AT1 and 51606_AT3 and 9296_AT1 and 127124_AT1 and 525_AT1 and 529_AT1 and 523_AT1 and 528_AT2) or (51382_AT1 and 9296_AT1 and 245973_AT1 and 90423_AT1 and 127124_AT2 and 51606_AT2 and 523_AT1 and 526_AT1) or (51382_AT1 and 9296_AT1 and 127124_AT1 and 525_AT1 and 529_AT1 and 523_AT1 and 51606_AT1 and 528_AT2) or (51382_AT1 and 9296_AT1 and 245973_AT1 and 534_AT2 and 525_AT1 and 51606_AT2 and 529_AT1 and 523_AT1) or (51382_AT1 and 9296_AT1 and 534_AT1 and 90423_AT1 and 528_AT1 and 523_AT1 and 51606_AT1 and 526_AT1) or (51382_AT1 and 51606_AT3 and 9296_AT1 and 90423_AT1 and 9550_AT1 and 523_AT1 and 526_AT1 and 528_AT2) or (51382_AT1 and 51606_AT3 and 9296_AT1 and 534_AT1 and 245973_AT1 and 525_AT1 and 90423_AT1 and 523_AT1) or (51382_AT1 and 9296_AT1 and 534_AT1 and 525_AT1 and 529_AT1 and 528_AT1 and 523_AT1 and 51606_AT1) or (51382_AT1 and 9296_AT1 and 90423_AT1 and 127124_AT2 and 51606_AT2 and 523_AT1 and 526_AT1 and 528_AT2) or (51382_AT1 and 51606_AT3 and 9296_AT1 and 534_AT1 and 90423_AT1 and 528_AT1 and 523_AT1 and 526_AT1) or (51382_AT1 and 9296_AT1 and 525_AT1 and 127124_AT2 and 51606_AT2 and 529_AT1 and 523_AT1 and 528_AT2) or (51382_AT1 and 51606_AT3 and 9296_AT1 and 534_AT1 and 525_AT1 and 529_AT1 and 528_AT1 and 523_AT1) or (51382_AT1 and 9296_AT1 and 127124_AT2 and 529_AT1 and 523_AT1 and 51606_AT1 and 526_AT1 and 528_AT2) or (51382_AT1 and 51606_AT3 and 9296_AT1 and 534_AT2 and 525_AT1 and 90423_AT1 and 528_AT1 and 523_AT1) or (51382_AT1 and 9296_AT1 and 534_AT2 and 90423_AT1 and 51606_AT2 and 523_AT1 and 526_AT1 and 528_AT2) or (51382_AT1 and 51606_AT3 and 9296_AT1 and 525_AT1 and 90423_AT1 and 9550_AT1 and 523_AT1 and 528_AT2) or (51382_AT1 and 51606_AT3 and 9296_AT1 and 534_AT1 and 525_AT1 and 90423_AT1 and 528_AT1 and 523_AT1) or (51382_AT1 and 9296_AT1 and 127124_AT1 and 245973_AT1 and 525_AT1 and 90423_AT1 and 523_AT1 and 51606_AT1) or (51382_AT1 and 9296_AT1 and 245973_AT1 and 525_AT1 and 90423_AT1 and 127124_AT2 and 51606_AT2 and 523_AT1) or (51382_AT1 and 9296_AT1 and 534_AT1 and 525_AT1 and 51606_AT2 and 529_AT1 and 523_AT1 and 528_AT2) or (51382_AT1 and 51606_AT3 and 9296_AT1 and 127124_AT1 and 529_AT1 and 528_AT1 and 523_AT1 and 526_AT1) or (51382_AT1 and 51606_AT3 and 9296_AT1 and 127124_AT1 and 90423_AT1 and 523_AT1 and 526_AT1 and 528_AT2) or (51382_AT1 and 9296_AT1 and 127124_AT1 and 529_AT1 and 523_AT1 and 51606_AT1 and 526_AT1 and 528_AT2) or (51382_AT1 and 51606_AT3 and 9296_AT1 and 525_AT1 and 90423_AT1 and 127124_AT2 and 528_AT1 and 523_AT1) or (51382_AT1 and 9296_AT1 and 90423_AT1 and 127124_AT2 and 51606_AT2 and 528_AT1 and 523_AT1 and 526_AT1) or (51382_AT1 and 9296_AT1 and 245973_AT1 and 534_AT2 and 525_AT1 and 90423_AT1 and 51606_AT2 and 523_AT1) or (51382_AT1 and 51606_AT3 and 9296_AT1 and 127124_AT1 and 245973_AT1 and 529_AT1 and 523_AT1 and 526_AT1) or (51382_AT1 and 51606_AT3 and 9296_AT1 and 245973_AT1 and 90423_AT1 and 9550_AT1 and 523_AT1 and 526_AT1) or (51382_AT1 and 9296_AT1 and 534_AT2 and 90423_AT1 and 528_AT1 and 523_AT1 and 51606_AT1 and 526_AT1) or (51382_AT1 and 9296_AT1 and 127124_AT1 and 525_AT1 and 90423_AT1 and 51606_AT2 and 528_AT1 and 523_AT1) or (51382_AT1 and 51606_AT3 and 9296_AT1 and 534_AT2 and 525_AT1 and 529_AT1 and 523_AT1 and 528_AT2) or (51382_AT1 and 9296_AT1 and 127124_AT1 and 245973_AT1 and 51606_AT2 and 529_AT1 and 523_AT1 and 526_AT1) or (51382_AT1 and 51606_AT3 and 9296_AT1 and 127124_AT2 and 529_AT1 and 528_AT1 and 523_AT1 and 526_AT1) or (51382_AT1 and 51606_AT3 and 9296_AT1 and 534_AT2 and 90423_AT1 and 528_AT1 and 523_AT1 and 526_AT1) or (51382_AT1 and 9296_AT1 and 534_AT1 and 51606_AT2 and 529_AT1 and 523_AT1 and 526_AT1 and 528_AT2) or (51382_AT1 and 9296_AT1 and 534_AT2 and 529_AT1 and 528_AT1 and 523_AT1 and 51606_AT1 and 526_AT1) or (51382_AT1 and 9296_AT1 and 534_AT1 and 90423_AT1 and 51606_AT2 and 523_AT1 and 526_AT1 and 528_AT2) or (51382_AT1 and 9296_AT1 and 127124_AT1 and 529_AT1 and 528_AT1 and 523_AT1 and 51606_AT1 and 526_AT1) or (51382_AT1 and 9296_AT1 and 127124_AT1 and 90423_AT1 and 51606_AT2 and 528_AT1 and 523_AT1 and 526_AT1) or (51382_AT1 and 9296_AT1 and 9550_AT1 and 529_AT1 and 528_AT1 and 523_AT1 and 51606_AT1 and 526_AT1) or (51382_AT1 and 9296_AT1 and 534_AT2 and 525_AT1 and 51606_AT2 and 529_AT1 and 528_AT1 and 523_AT1) or (51382_AT1 and 9296_AT1 and 245973_AT1 and 127124_AT2 and 529_AT1 and 523_AT1 and 51606_AT1 and 526_AT1) or (51382_AT1 and 51606_AT3 and 9296_AT1 and 245973_AT1 and 9550_AT1 and 529_AT1 and 523_AT1 and 526_AT1) or (51382_AT1 and 9296_AT1 and 127124_AT1 and 525_AT1 and 90423_AT1 and 51606_AT2 and 523_AT1 and 528_AT2) or (51382_AT1 and 9296_AT1 and 127124_AT1 and 525_AT1 and 51606_AT2 and 529_AT1 and 523_AT1 and 528_AT2) or (51382_AT1 and 9296_AT1 and 127124_AT2 and 51606_AT2 and 529_AT1 and 523_AT1 and 526_AT1 and 528_AT2) or (51382_AT1 and 9296_AT1 and 90423_AT1 and 9550_AT1 and 523_AT1 and 51606_AT1 and 526_AT1 and 528_AT2) or (51382_AT1 and 9296_AT1 and 534_AT1 and 525_AT1 and 90423_AT1 and 51606_AT2 and 528_AT1 and 523_AT1) or (51382_AT1 and 9296_AT1 and 127124_AT1 and 525_AT1 and 51606_AT2 and 529_AT1 and 528_AT1 and 523_AT1) or (51382_AT1 and 51606_AT3 and 9296_AT1 and 245973_AT1 and 534_AT2 and 529_AT1 and 523_AT1 and 526_AT1) or (51382_AT1 and 9296_AT1 and 534_AT2 and 525_AT1 and 51606_AT2 and 529_AT1 and 523_AT1 and 528_AT2) or (51382_AT1 and 9296_AT1 and 245973_AT1 and 90423_AT1 and 9550_AT1 and 523_AT1 and 51606_AT1 and 526_AT1) or (51382_AT1 and 51606_AT3 and 9296_AT1 and 9550_AT1 and 529_AT1 and 528_AT1 and 523_AT1 and 526_AT1) or (51382_AT1 and 51606_AT3 and 9296_AT1 and 525_AT1 and 127124_AT2 and 529_AT1 and 528_AT1 and 523_AT1) or (51382_AT1 and 51606_AT3 and 9296_AT1 and 525_AT1 and 90423_AT1 and 9550_AT1 and 528_AT1 and 523_AT1) or (51382_AT1 and 9296_AT1 and 245973_AT1 and 525_AT1 and 127124_AT2 and 529_AT1 and 523_AT1 and 51606_AT1) or (51382_AT1 and 51606_AT3 and 9296_AT1 and 534_AT1 and 525_AT1 and 90423_AT1 and 523_AT1 and 528_AT2) or (51382_AT1 and 51606_AT3 and 9296_AT1 and 245973_AT1 and 525_AT1 and 90423_AT1 and 9550_AT1 and 523_AT1) or (51382_AT1 and 9296_AT1 and 245973_AT1 and 127124_AT2 and 51606_AT2 and 529_AT1 and 523_AT1 and 526_AT1) or (51382_AT1 and 9296_AT1 and 245973_AT1 and 90423_AT1 and 127124_AT2 and 523_AT1 and 51606_AT1 and 526_AT1) or (51382_AT1 and 9296_AT1 and 534_AT2 and 51606_AT2 and 529_AT1 and 523_AT1 and 526_AT1 and 528_AT2) or (51382_AT1 and 9296_AT1 and 534_AT1 and 245973_AT1 and 51606_AT2 and 529_AT1 and 523_AT1 and 526_AT1) or (51382_AT1 and 9296_AT1 and 127124_AT1 and 245973_AT1 and 90423_AT1 and 523_AT1 and 51606_AT1 and 526_AT1) or (51382_AT1 and 9296_AT1 and 127124_AT2 and 529_AT1 and 528_AT1 and 523_AT1 and 51606_AT1 and 526_AT1) or (51382_AT1 and 51606_AT3 and 9296_AT1 and 127124_AT1 and 525_AT1 and 90423_AT1 and 528_AT1 and 523_AT1) or (51382_AT1 and 9296_AT1 and 245973_AT1 and 525_AT1 and 90423_AT1 and 9550_AT1 and 51606_AT2 and 523_AT1) or (51382_AT1 and 51606_AT3 and 9296_AT1 and 90423_AT1 and 127124_AT2 and 523_AT1 and 526_AT1 and 528_AT2) or (51382_AT1 and 51606_AT3 and 9296_AT1 and 245973_AT1 and 90423_AT1 and 127124_AT2 and 523_AT1 and 526_AT1) or (51382_AT1 and 9296_AT1 and 525_AT1 and 9550_AT1 and 51606_AT2 and 529_AT1 and 528_AT1 and 523_AT1) or (51382_AT1 and 51606_AT3 and 9296_AT1 and 525_AT1 and 9550_AT1 and 529_AT1 and 528_AT1 and 523_AT1) or (51382_AT1 and 9296_AT1 and 534_AT1 and 525_AT1 and 90423_AT1 and 523_AT1 and 51606_AT1 and 528_AT2) or (51382_AT1 and 9296_AT1 and 127124_AT1 and 245973_AT1 and 525_AT1 and 51606_AT2 and 529_AT1 and 523_AT1) or (51382_AT1 and 9296_AT1 and 525_AT1 and 9550_AT1 and 51606_AT2 and 529_AT1 and 523_AT1 and 528_AT2) or (51382_AT1 and 9296_AT1 and 9550_AT1 and 51606_AT2 and 529_AT1 and 523_AT1 and 526_AT1 and 528_AT2) or (51382_AT1 and 9296_AT1 and 245973_AT1 and 525_AT1 and 9550_AT1 and 529_AT1 and 523_AT1 and 51606_AT1) or (51382_AT1 and 51606_AT3 and 9296_AT1 and 534_AT1 and 245973_AT1 and 90423_AT1 and 523_AT1 and 526_AT1) or (51382_AT1 and 9296_AT1 and 245973_AT1 and 534_AT2 and 525_AT1 and 529_AT1 and 523_AT1 and 51606_AT1) or (51382_AT1 and 9296_AT1 and 525_AT1 and 90423_AT1 and 127124_AT2 and 51606_AT2 and 523_AT1 and 528_AT2) or (51382_AT1 and 9296_AT1 and 525_AT1 and 127124_AT2 and 529_AT1 and 528_AT1 and 523_AT1 and 51606_AT1) or (51382_AT1 and 51606_AT3 and 9296_AT1 and 127124_AT1 and 245973_AT1 and 525_AT1 and 90423_AT1 and 523_AT1) or (51382_AT1 and 51606_AT3 and 9296_AT1 and 525_AT1 and 127124_AT2 and 529_AT1 and 523_AT1 and 528_AT2) or (51382_AT1 and 51606_AT3 and 9296_AT1 and 127124_AT1 and 90423_AT1 and 528_AT1 and 523_AT1 and 526_AT1) or (51382_AT1 and 9296_AT1 and 525_AT1 and 9550_AT1 and 529_AT1 and 523_AT1 and 51606_AT1 and 528_AT2) or (51382_AT1 and 9296_AT1 and 534_AT1 and 245973_AT1 and 525_AT1 and 90423_AT1 and 51606_AT2 and 523_AT1) or (51382_AT1 and 9296_AT1 and 127124_AT2 and 51606_AT2 and 529_AT1 and 528_AT1 and 523_AT1 and 526_AT1) or (51382_AT1 and 9296_AT1 and 245973_AT1 and 534_AT2 and 90423_AT1 and 51606_AT2 and 523_AT1 and 526_AT1) or (51382_AT1 and 9296_AT1 and 534_AT2 and 525_AT1 and 90423_AT1 and 51606_AT2 and 523_AT1 and 528_AT2) or (51382_AT1 and 51606_AT3 and 9296_AT1 and 9550_AT1 and 529_AT1 and 523_AT1 and 526_AT1 and 528_AT2) or (51382_AT1 and 9296_AT1 and 534_AT2 and 525_AT1 and 90423_AT1 and 523_AT1 and 51606_AT1 and 528_AT2) or (51382_AT1 and 9296_AT1 and 534_AT1 and 525_AT1 and 51606_AT2 and 529_AT1 and 528_AT1 and 523_AT1) or (51382_AT1 and 51606_AT3 and 9296_AT1 and 534_AT1 and 529_AT1 and 528_AT1 and 523_AT1 and 526_AT1) or (51382_AT1 and 9296_AT1 and 534_AT2 and 51606_AT2 and 529_AT1 and 528_AT1 and 523_AT1 and 526_AT1) or (51382_AT1 and 9296_AT1 and 127124_AT1 and 90423_AT1 and 528_AT1 and 523_AT1 and 51606_AT1 and 526_AT1) or (51382_AT1 and 51606_AT3 and 9296_AT1 and 127124_AT1 and 529_AT1 and 523_AT1 and 526_AT1 and 528_AT2) or (51382_AT1 and 9296_AT1 and 534_AT1 and 245973_AT1 and 90423_AT1 and 523_AT1 and 51606_AT1 and 526_AT1) or (51382_AT1 and 9296_AT1 and 127124_AT1 and 90423_AT1 and 51606_AT2 and 523_AT1 and 526_AT1 and 528_AT2) or (51382_AT1 and 9296_AT1 and 534_AT2 and 529_AT1 and 523_AT1 and 51606_AT1 and 526_AT1 and 528_AT2) or (51382_AT1 and 9296_AT1 and 534_AT1 and 525_AT1 and 529_AT1 and 523_AT1 and 51606_AT1 and 528_AT2) or (51382_AT1 and 9296_AT1 and 245973_AT1 and 90423_AT1 and 9550_AT1 and 51606_AT2 and 523_AT1 and 526_AT1) or (51382_AT1 and 9296_AT1 and 127124_AT1 and 525_AT1 and 90423_AT1 and 528_AT1 and 523_AT1 and 51606_AT1) or (51382_AT1 and 51606_AT3 and 9296_AT1 and 534_AT2 and 525_AT1 and 90423_AT1 and 523_AT1 and 528_AT2) or (51382_AT1 and 9296_AT1 and 127124_AT1 and 90423_AT1 and 523_AT1 and 51606_AT1 and 526_AT1 and 528_AT2) or (51382_AT1 and 9296_AT1 and 127124_AT1 and 525_AT1 and 529_AT1 and 528_AT1 and 523_AT1 and 51606_AT1) or (51382_AT1 and 51606_AT3 and 9296_AT1 and 127124_AT1 and 245973_AT1 and 525_AT1 and 529_AT1 and 523_AT1) or (51382_AT1 and 9296_AT1 and 127124_AT1 and 51606_AT2 and 529_AT1 and 523_AT1 and 526_AT1 and 528_AT2) or (51382_AT1 and 51606_AT3 and 9296_AT1 and 534_AT1 and 90423_AT1 and 523_AT1 and 526_AT1 and 528_AT2) or (51382_AT1 and 9296_AT1 and 525_AT1 and 90423_AT1 and 9550_AT1 and 51606_AT2 and 523_AT1 and 528_AT2) or (51382_AT1 and 9296_AT1 and 127124_AT1 and 51606_AT2 and 529_AT1 and 528_AT1 and 523_AT1 and 526_AT1) or (51382_AT1 and 9296_AT1 and 245973_AT1 and 534_AT2 and 529_AT1 and 523_AT1 and 51606_AT1 and 526_AT1) or (51382_AT1 and 9296_AT1 and 534_AT2 and 525_AT1 and 90423_AT1 and 528_AT1 and 523_AT1 and 51606_AT1) or (51382_AT1 and 51606_AT3 and 9296_AT1 and 127124_AT1 and 245973_AT1 and 90423_AT1 and 523_AT1 and 526_AT1) or (51382_AT1 and 9296_AT1 and 245973_AT1 and 525_AT1 and 127124_AT2 and 51606_AT2 and 529_AT1 and 523_AT1) or (51382_AT1 and 51606_AT3 and 9296_AT1 and 245973_AT1 and 525_AT1 and 9550_AT1 and 529_AT1 and 523_AT1) or (51382_AT1 and 9296_AT1 and 90423_AT1 and 127124_AT2 and 528_AT1 and 523_AT1 and 51606_AT1 and 526_AT1) or (51382_AT1 and 9296_AT1 and 9550_AT1 and 529_AT1 and 523_AT1 and 51606_AT1 and 526_AT1 and 528_AT2) or (51382_AT1 and 51606_AT3 and 9296_AT1 and 534_AT1 and 525_AT1 and 529_AT1 and 523_AT1 and 528_AT2) or (51382_AT1 and 9296_AT1 and 534_AT1 and 245973_AT1 and 525_AT1 and 51606_AT2 and 529_AT1 and 523_AT1) or (51382_AT1 and 9296_AT1 and 90423_AT1 and 9550_AT1 and 528_AT1 and 523_AT1 and 51606_AT1 and 526_AT1) or (51382_AT1 and 9296_AT1 and 525_AT1 and 90423_AT1 and 9550_AT1 and 523_AT1 and 51606_AT1 and 528_AT2) or (51382_AT1 and 9296_AT1 and 534_AT1 and 90423_AT1 and 51606_AT2 and 528_AT1 and 523_AT1 and 526_AT1) or (51382_AT1 and 51606_AT3 and 9296_AT1 and 245973_AT1 and 534_AT2 and 525_AT1 and 529_AT1 and 523_AT1) or (51382_AT1 and 51606_AT3 and 9296_AT1 and 90423_AT1 and 127124_AT2 and 528_AT1 and 523_AT1 and 526_AT1) or (51382_AT1 and 9296_AT1 and 525_AT1 and 127124_AT2 and 529_AT1 and 523_AT1 and 51606_AT1 and 528_AT2) or (51382_AT1 and 51606_AT3 and 9296_AT1 and 90423_AT1 and 9550_AT1 and 528_AT1 and 523_AT1 and 526_AT1) or (51382_AT1 and 9296_AT1 and 534_AT1 and 529_AT1 and 528_AT1 and 523_AT1 and 51606_AT1 and 526_AT1) or (51382_AT1 and 9296_AT1 and 9550_AT1 and 51606_AT2 and 529_AT1 and 528_AT1 and 523_AT1 and 526_AT1) or (51382_AT1 and 51606_AT3 and 9296_AT1 and 534_AT2 and 525_AT1 and 529_AT1 and 528_AT1 and 523_AT1) or (51382_AT1 and 9296_AT1 and 127124_AT1 and 525_AT1 and 90423_AT1 and 523_AT1 and 51606_AT1 and 528_AT2) or (51382_AT1 and 9296_AT1 and 127124_AT1 and 245973_AT1 and 529_AT1 and 523_AT1 and 51606_AT1 and 526_AT1) or (51382_AT1 and 9296_AT1 and 534_AT2 and 90423_AT1 and 523_AT1 and 51606_AT1 and 526_AT1 and 528_AT2) or (51382_AT1 and 9296_AT1 and 534_AT1 and 245973_AT1 and 90423_AT1 and 51606_AT2 and 523_AT1 and 526_AT1) or (51382_AT1 and 9296_AT1 and 525_AT1 and 90423_AT1 and 9550_AT1 and 51606_AT2 and 528_AT1 and 523_AT1) or (51382_AT1 and 51606_AT3 and 9296_AT1 and 245973_AT1 and 127124_AT2 and 529_AT1 and 523_AT1 and 526_AT1) or (51382_AT1 and 51606_AT3 and 9296_AT1 and 245973_AT1 and 534_AT2 and 525_AT1 and 90423_AT1 and 523_AT1) or (51382_AT1 and 9296_AT1 and 534_AT1 and 529_AT1 and 523_AT1 and 51606_AT1 and 526_AT1 and 528_AT2) or (51382_AT1 and 9296_AT1 and 534_AT1 and 245973_AT1 and 525_AT1 and 90423_AT1 and 523_AT1 and 51606_AT1) or (51382_AT1 and 9296_AT1 and 245973_AT1 and 9550_AT1 and 51606_AT2 and 529_AT1 and 523_AT1 and 526_AT1) or (51382_AT1 and 9296_AT1 and 245973_AT1 and 534_AT2 and 525_AT1 and 90423_AT1 and 523_AT1 and 51606_AT1) or (51382_AT1 and 51606_AT3 and 9296_AT1 and 245973_AT1 and 534_AT2 and 90423_AT1 and 523_AT1 and 526_AT1) or (51382_AT1 and 9296_AT1 and 525_AT1 and 90423_AT1 and 127124_AT2 and 51606_AT2 and 528_AT1 and 523_AT1) or (51382_AT1 and 9296_AT1 and 245973_AT1 and 534_AT2 and 51606_AT2 and 529_AT1 and 523_AT1 and 526_AT1) or (51382_AT1 and 9296_AT1 and 534_AT1 and 245973_AT1 and 525_AT1 and 529_AT1 and 523_AT1 and 51606_AT1) or (51382_AT1 and 51606_AT3 and 9296_AT1 and 534_AT2 and 529_AT1 and 528_AT1 and 523_AT1 and 526_AT1) or (51382_AT1 and 9296_AT1 and 90423_AT1 and 9550_AT1 and 51606_AT2 and 523_AT1 and 526_AT1 and 528_AT2) or (51382_AT1 and 9296_AT1 and 534_AT2 and 90423_AT1 and 51606_AT2 and 528_AT1 and 523_AT1 and 526_AT1) or (51382_AT1 and 9296_AT1 and 534_AT1 and 525_AT1 and 90423_AT1 and 51606_AT2 and 523_AT1 and 528_AT2) or (51382_AT1 and 9296_AT1 and 534_AT2 and 525_AT1 and 90423_AT1 and 51606_AT2 and 528_AT1 and 523_AT1) or (51382_AT1 and 9296_AT1 and 525_AT1 and 90423_AT1 and 127124_AT2 and 528_AT1 and 523_AT1 and 51606_AT1) or (51382_AT1 and 9296_AT1 and 534_AT1 and 245973_AT1 and 529_AT1 and 523_AT1 and 51606_AT1 and 526_AT1) or (51382_AT1 and 9296_AT1 and 90423_AT1 and 9550_AT1 and 51606_AT2 and 528_AT1 and 523_AT1 and 526_AT1) or (51382_AT1 and 9296_AT1 and 127124_AT1 and 245973_AT1 and 90423_AT1 and 51606_AT2 and 523_AT1 and 526_AT1) or (51382_AT1 and 9296_AT1 and 525_AT1 and 90423_AT1 and 9550_AT1 and 528_AT1 and 523_AT1 and 51606_AT1) or (51382_AT1 and 9296_AT1 and 525_AT1 and 9550_AT1 and 529_AT1 and 528_AT1 and 523_AT1 and 51606_AT1) or (51382_AT1 and 51606_AT3 and 9296_AT1 and 534_AT1 and 245973_AT1 and 525_AT1 and 529_AT1 and 523_AT1) or (51382_AT1 and 9296_AT1 and 245973_AT1 and 525_AT1 and 90423_AT1 and 9550_AT1 and 523_AT1 and 51606_AT1) or (51382_AT1 and 9296_AT1 and 127124_AT1 and 245973_AT1 and 525_AT1 and 529_AT1 and 523_AT1 and 51606_AT1) or (51382_AT1 and 9296_AT1 and 534_AT2 and 525_AT1 and 529_AT1 and 523_AT1 and 51606_AT1 and 528_AT2) or (51382_AT1 and 51606_AT3 and 9296_AT1 and 534_AT2 and 529_AT1 and 523_AT1 and 526_AT1 and 528_AT2) or (51382_AT1 and 51606_AT3 and 9296_AT1 and 525_AT1 and 90423_AT1 and 127124_AT2 and 523_AT1 and 528_AT2) or (51382_AT1 and 9296_AT1 and 534_AT1 and 90423_AT1 and 523_AT1 and 51606_AT1 and 526_AT1 and 528_AT2) or (51382_AT1 and 51606_AT3 and 9296_AT1 and 245973_AT1 and 525_AT1 and 90423_AT1 and 127124_AT2 and 523_AT1) or (51382_AT1 and 51606_AT3 and 9296_AT1 and 127124_AT1 and 525_AT1 and 90423_AT1 and 523_AT1 and 528_AT2) or (51382_AT1 and 9296_AT1 and 90423_AT1 and 127124_AT2 and 523_AT1 and 51606_AT1 and 526_AT1 and 528_AT2) or (51382_AT1 and 9296_AT1 and 534_AT1 and 525_AT1 and 90423_AT1 and 528_AT1 and 523_AT1 and 51606_AT1) or (51382_AT1 and 51606_AT3 and 9296_AT1 and 245973_AT1 and 525_AT1 and 127124_AT2 and 529_AT1 and 523_AT1) or (51382_AT1 and 51606_AT3 and 9296_AT1 and 525_AT1 and 9550_AT1 and 529_AT1 and 523_AT1 and 528_AT2) or (51382_AT1 and 51606_AT3 and 9296_AT1 and 127124_AT2 and 529_AT1 and 523_AT1 and 526_AT1 and 528_AT2) or (51382_AT1 and 9296_AT1 and 245973_AT1 and 525_AT1 and 9550_AT1 and 51606_AT2 and 529_AT1 and 523_AT1) or (51382_AT1 and 9296_AT1 and 525_AT1 and 90423_AT1 and 127124_AT2 and 523_AT1 and 51606_AT1 and 528_AT2) or (51382_AT1 and 9296_AT1 and 245973_AT1 and 525_AT1 and 90423_AT1 and 127124_AT2 and 523_AT1 and 51606_AT1) or (51382_AT1 and 51606_AT3 and 9296_AT1 and 127124_AT1 and 525_AT1 and 529_AT1 and 528_AT1 and 523_AT1) or (51382_AT1 and 9296_AT1 and 534_AT2 and 525_AT1 and 529_AT1 and 528_AT1 and 523_AT1 and 51606_AT1) or (51382_AT1 and 51606_AT3 and 9296_AT1 and 534_AT1 and 245973_AT1 and 529_AT1 and 523_AT1 and 526_AT1) or (51382_AT1 and 9296_AT1 and 525_AT1 and 127124_AT2 and 51606_AT2 and 529_AT1 and 528_AT1 and 523_AT1))

46. Choline phosphate intracellular transport (CHOLPtl_k1)
   Choline phosphate C5H13NO4P [cytosol] + Enzyme_GPR_893 -> Enzyme_GPR_893_complex
   Genes: Empty_grRule_173

47. CHOLPtl_k1 (CHOLPtl_k1_rev)
   Enzyme_GPR_893_complex -> Choline phosphate C5H13NO4P [cytosol] + Enzyme_GPR_893
   Genes: Empty_grRule_173

48. CHOLPtl_k2 (CHOLPtl_k2_rev)
   Choline phosphate C5H13NO4P [compartment l] + Enzyme_GPR_893 -> Enzyme_GPR_893_complex
   Genes: Empty_grRule_173

49. Choline phosphate intracellular transport (CHOLPtl_k2)
   Enzyme_GPR_893_complex -> Choline phosphate C5H13NO4P [compartment l] + Enzyme_GPR_893
   Genes: Empty_grRule_173

50. Dihydrofolate reversible lysosomal transport (DHFtl_k1)
   7,8-Dihydrofolate [cytosol] + Enzyme_GPR_947 -> Enzyme_GPR_947_complex
   Genes: Empty_grRule_221

51. DHFtl_k1 (DHFtl_k1_rev)
   Enzyme_GPR_947_complex -> 7,8-Dihydrofolate [cytosol] + Enzyme_GPR_947
   Genes: Empty_grRule_221

52. DHFtl_k2 (DHFtl_k2_rev)
   7,8-Dihydrofolate [compartment l] + Enzyme_GPR_947 -> Enzyme_GPR_947_complex
   Genes: Empty_grRule_221

53. Dihydrofolate reversible lysosomal transport (DHFtl_k2)
   Enzyme_GPR_947_complex -> 7,8-Dihydrofolate [compartment l] + Enzyme_GPR_947
   Genes: Empty_grRule_221

54. Formaldehyde transport via diffusion (lysosomall) (FALDtly_k1)
   Formaldehyde [compartment l] + Enzyme_GPR_1388 -> Enzyme_GPR_1388_complex
   Genes: Empty_grRule_619

55. FALDtly_k1 (FALDtly_k1_rev)
   Enzyme_GPR_1388_complex -> Formaldehyde [compartment l] + Enzyme_GPR_1388
   Genes: Empty_grRule_619

56. FALDtly_k2 (FALDtly_k2_rev)
   Formaldehyde [cytosol] + Enzyme_GPR_1388 -> Enzyme_GPR_1388_complex
   Genes: Empty_grRule_619

57. Formaldehyde transport via diffusion (lysosomall) (FALDtly_k2)
   Enzyme_GPR_1388_complex -> Formaldehyde [cytosol] + Enzyme_GPR_1388
   Genes: Empty_grRule_619

58. Galactose efflux from lysosome (GALtly_k1)
   D-Galactose [compartment l] + Enzyme_GPR_1397 -> Enzyme_GPR_1397_complex
   Genes: Empty_grRule_627

59. GALtly_k1 (GALtly_k1_rev)
   Enzyme_GPR_1397_complex -> D-Galactose [compartment l] + Enzyme_GPR_1397
   Genes: Empty_grRule_627

60. Galactose efflux from lysosome (GALtly_k2)
   Enzyme_GPR_1397_complex -> D-Galactose [cytosol] + Enzyme_GPR_1397
   Genes: Empty_grRule_627

61. Glutamate transport, lysosomal (GLUt7l_k1)
   L-Glutamate [compartment l] + Enzyme_GPR_1412 -> Enzyme_GPR_1412_complex
   Genes: Empty_grRule_640

62. GLUt7l_k1 (GLUt7l_k1_rev)
   Enzyme_GPR_1412_complex -> L-Glutamate [compartment l] + Enzyme_GPR_1412
   Genes: Empty_grRule_640

63. Glutamate transport, lysosomal (GLUt7l_k2)
   Enzyme_GPR_1412_complex -> L-Glutamate [cytosol] + Enzyme_GPR_1412
   Genes: Empty_grRule_640

64. Hydrogen peroxide lysosomal transport via diffusion (H2O2tly_k1)
   Hydrogen peroxide [cytosol] + Enzyme_GPR_1437 -> Enzyme_GPR_1437_complex
   Genes: Empty_grRule_663

65. H2O2tly_k1 (H2O2tly_k1_rev)
   Enzyme_GPR_1437_complex -> Hydrogen peroxide [cytosol] + Enzyme_GPR_1437
   Genes: Empty_grRule_663

66. H2O2tly_k2 (H2O2tly_k2_rev)
   Hydrogen peroxide [compartment l] + Enzyme_GPR_1437 -> Enzyme_GPR_1437_complex
   Genes: Empty_grRule_663

67. Hydrogen peroxide lysosomal transport via diffusion (H2O2tly_k2)
   Enzyme_GPR_1437_complex -> Hydrogen peroxide [compartment l] + Enzyme_GPR_1437
   Genes: Empty_grRule_663

68. H2O transport, lysosomal (H2Otly_k1)
   H2O [cytosol] + Enzyme_GPR_1442 -> Enzyme_GPR_1442_complex
   Genes: Empty_grRule_668

69. H2Otly_k1 (H2Otly_k1_rev)
   Enzyme_GPR_1442_complex -> H2O [cytosol] + Enzyme_GPR_1442
   Genes: Empty_grRule_668

70. H2Otly_k2 (H2Otly_k2_rev)
   H2O [compartment l] + Enzyme_GPR_1442 -> Enzyme_GPR_1442_complex
   Genes: Empty_grRule_668

71. H2O transport, lysosomal (H2Otly_k2)
   Enzyme_GPR_1442_complex -> H2O [compartment l] + Enzyme_GPR_1442
   Genes: Empty_grRule_668

72. Hyaluronan transport, extracellular to lysosome (HAtly_k1), EC 3.2.1.35
   Ha e [extracellular space] + Enzyme_GPR_1446 -> Enzyme_GPR_1446_complex
   Genes: Empty_grRule_671

73. HAtly_k1 (HAtly_k1_rev), EC 3.2.1.35
   Enzyme_GPR_1446_complex -> Ha e [extracellular space] + Enzyme_GPR_1446
   Genes: Empty_grRule_671

74. Hyaluronan transport, extracellular to lysosome (HAtly_k2), EC 3.2.1.35
   Enzyme_GPR_1446_complex -> Ha e [compartment l] + Enzyme_GPR_1446
   Genes: Empty_grRule_671

75. Mannose efflux from lysosome (MANtly_k1)
   D-Mannose [compartment l] + Enzyme_GPR_1498 -> Enzyme_GPR_1498_complex
   Genes: Empty_grRule_718

76. MANtly_k1 (MANtly_k1_rev)
   Enzyme_GPR_1498_complex -> D-Mannose [compartment l] + Enzyme_GPR_1498
   Genes: Empty_grRule_718

77. Mannose efflux from lysosome (MANtly_k2)
   Enzyme_GPR_1498_complex -> D-Mannose [cytosol] + Enzyme_GPR_1498
   Genes: Empty_grRule_718

78. Methanol transporter, lysosome (MEOHtly_k1)
   Methanol [cytosol] + Enzyme_GPR_1504 -> Enzyme_GPR_1504_complex
   Genes: Empty_grRule_723

79. MEOHtly_k1 (MEOHtly_k1_rev)
   Enzyme_GPR_1504_complex -> Methanol [cytosol] + Enzyme_GPR_1504
   Genes: Empty_grRule_723

80. MEOHtly_k2 (MEOHtly_k2_rev)
   Methanol [compartment l] + Enzyme_GPR_1504 -> Enzyme_GPR_1504_complex
   Genes: Empty_grRule_723

81. Methanol transporter, lysosome (MEOHtly_k2)
   Enzyme_GPR_1504_complex -> Methanol [compartment l] + Enzyme_GPR_1504
   Genes: Empty_grRule_723

82. N2m2nmasn transport, extracellular to lysosome (N2M2NMASNtly_k1)
   N2m2nmasn e [extracellular space] + Enzyme_GPR_1517 -> Enzyme_GPR_1517_complex
   Genes: Empty_grRule_735

83. N2M2NMASNtly_k1 (N2M2NMASNtly_k1_rev)
   Enzyme_GPR_1517_complex -> N2m2nmasn e [extracellular space] + Enzyme_GPR_1517
   Genes: Empty_grRule_735

84. N2m2nmasn transport, extracellular to lysosome (N2M2NMASNtly_k2)
   Enzyme_GPR_1517_complex -> N2m2nmasn e [compartment l] + Enzyme_GPR_1517
   Genes: Empty_grRule_735

85. Fatty acid intracellular transport (Rtotaltl_k1)
   Rtotal c [cytosol] + Enzyme_GPR_1676 -> Enzyme_GPR_1676_complex
   Genes: Empty_grRule_879

86. Rtotaltl_k1 (Rtotaltl_k1_rev)
   Enzyme_GPR_1676_complex -> Rtotal c [cytosol] + Enzyme_GPR_1676
   Genes: Empty_grRule_879

87. Rtotaltl_k2 (Rtotaltl_k2_rev)
   Rtotal c [compartment l] + Enzyme_GPR_1676 -> Enzyme_GPR_1676_complex
   Genes: Empty_grRule_879

88. Fatty acid intracellular transport (Rtotaltl_k2)
   Enzyme_GPR_1676_complex -> Rtotal c [compartment l] + Enzyme_GPR_1676
   Genes: Empty_grRule_879

89. S2l2n2m2masn transport, extracellular to lysosome (S2L2N2M2MASNtly_k1)
   S2l2n2m2masn e [extracellular space] + Enzyme_GPR_1678 -> Enzyme_GPR_1678_complex
   Genes: Empty_grRule_880

90. S2L2N2M2MASNtly_k1 (S2L2N2M2MASNtly_k1_rev)
   Enzyme_GPR_1678_complex -> S2l2n2m2masn e [extracellular space] + Enzyme_GPR_1678
   Genes: Empty_grRule_880

91. S2l2n2m2masn transport, extracellular to lysosome (S2L2N2M2MASNtly_k2)
   Enzyme_GPR_1678_complex -> S2l2n2m2masn e [compartment l] + Enzyme_GPR_1678
   Genes: Empty_grRule_880

92. Sphingosine intracellular transport (SPHINGStl_k1)
   Sphings c [cytosol] + Enzyme_GPR_1690 -> Enzyme_GPR_1690_complex
   Genes: Empty_grRule_891

93. SPHINGStl_k1 (SPHINGStl_k1_rev)
   Enzyme_GPR_1690_complex -> Sphings c [cytosol] + Enzyme_GPR_1690
   Genes: Empty_grRule_891

94. SPHINGStl_k2 (SPHINGStl_k2_rev)
   Sphings c [compartment l] + Enzyme_GPR_1690 -> Enzyme_GPR_1690_complex
   Genes: Empty_grRule_891

95. Sphingosine intracellular transport (SPHINGStl_k2)
   Enzyme_GPR_1690_complex -> Sphings c [compartment l] + Enzyme_GPR_1690
   Genes: Empty_grRule_891

96. Sphingomyelin intracellular transport (SPHMYLNtl_k1)
   Sphmyln hs c [cytosol] + Enzyme_GPR_1693 -> Enzyme_GPR_1693_complex
   Genes: Empty_grRule_894

97. SPHMYLNtl_k1 (SPHMYLNtl_k1_rev)
   Enzyme_GPR_1693_complex -> Sphmyln hs c [cytosol] + Enzyme_GPR_1693
   Genes: Empty_grRule_894

98. SPHMYLNtl_k2 (SPHMYLNtl_k2_rev)
   Sphmyln hs c [compartment l] + Enzyme_GPR_1693 -> Enzyme_GPR_1693_complex
   Genes: Empty_grRule_894

99. Sphingomyelin intracellular transport (SPHMYLNtl_k2)
   Enzyme_GPR_1693_complex -> Sphmyln hs c [compartment l] + Enzyme_GPR_1693
   Genes: Empty_grRule_894

100. 5,6,7,8-Tetrahydrofolate transport, diffusion, lysosomal (THFtl_k1)
   5,6,7,8-Tetrahydrofolate [cytosol] + Enzyme_GPR_1720 -> Enzyme_GPR_1720_complex
   Genes: Empty_grRule_918

101. THFtl_k1 (THFtl_k1_rev)
   Enzyme_GPR_1720_complex -> 5,6,7,8-Tetrahydrofolate [cytosol] + Enzyme_GPR_1720
   Genes: Empty_grRule_918

102. THFtl_k2 (THFtl_k2_rev)
   5,6,7,8-Tetrahydrofolate [compartment l] + Enzyme_GPR_1720 -> Enzyme_GPR_1720_complex
   Genes: Empty_grRule_918

103. 5,6,7,8-Tetrahydrofolate transport, diffusion, lysosomal (THFtl_k2)
   Enzyme_GPR_1720_complex -> 5,6,7,8-Tetrahydrofolate [compartment l] + Enzyme_GPR_1720
   Genes: Empty_grRule_918